A KEGG organism pathway
Organism: Pseudomonas solani PSBB082 (Prokaryotes > Bacteria > other Gammaproteobacteria > Pseudomonas)
Genes are placed on KEGG's reference pathway by orthology. The organism may not use every step.
Only part of this genome's gene assignments is listed here.

Reactions
  Acetyl-[acyl-carrier protein] + Malonyl-[acyl-carrier protein] => Acetoacetyl-[acp]. Acetyl-[acyl-carrier protein] + Malonyl-[acyl-carrier protein] <=> Acetoacetyl-[acp] + CO2 + Acyl-carrier protein (R04355, EC 2.3.1.41). Catalysed by 3-oxoacyl-[acyl-carrier-protein] synthase I: fabB (ACSC9U_06295).
  (3R)-3-Hydroxybutanoyl-[acyl-carrier protein] <=> But-2-enoyl-[acyl-carrier protein]. (3R)-3-Hydroxybutanoyl-[acyl-carrier protein] <=> But-2-enoyl-[acyl-carrier protein] + H2O (R04428, EC 4.2.1.59). Catalysed by 3-hydroxyacyl-[acyl-carrier protein] dehydratase / trans-2-decenoyl-[acyl-carrier protein] isomerase: fabA (ACSC9U_06300).
  But-2-enoyl-[acyl-carrier protein] <=> Butyryl-[acp]. Butyryl-[acp] + NAD+ <=> But-2-enoyl-[acyl-carrier protein] + NADH + H+ (R04429, EC 1.3.1.9). Catalysed by enoyl-[acyl-carrier protein] reductase I: fabI (ACSC9U_05295).
  But-2-enoyl-[acyl-carrier protein] <=> Butyryl-[acp]. Butyryl-[acp] + NADP+ <=> But-2-enoyl-[acyl-carrier protein] + NADPH + H+ (R04430, EC 1.3.1.10). Catalysed by enoyl-[acyl-carrier protein] reductase I: fabI.
  Butyryl-[acp] + Malonyl-[acyl-carrier protein] => 3-Oxohexanoyl-[acp]. Butyryl-[acp] + Malonyl-[acyl-carrier protein] <=> 3-Oxohexanoyl-[acp] + CO2 + Acyl-carrier protein (R04952, EC 2.3.1.41). Catalysed by 3-oxoacyl-[acyl-carrier-protein] synthase I: fabB.
  (3R)-3-Hydroxyhexanoyl-[acyl-carrier protein] <=> trans-Hex-2-enoyl-[acp]. (3R)-3-Hydroxyhexanoyl-[acyl-carrier protein] <=> trans-Hex-2-enoyl-[acp] + H2O (R04954, EC 4.2.1.59). Catalysed by 3-hydroxyacyl-[acyl-carrier protein] dehydratase / trans-2-decenoyl-[acyl-carrier protein] isomerase: fabA.
  trans-Hex-2-enoyl-[acp] <=> Hexanoyl-[acp]. Hexanoyl-[acp] + NAD+ <=> trans-Hex-2-enoyl-[acp] + NADH + H+ (R04955, EC 1.3.1.9). Catalysed by enoyl-[acyl-carrier protein] reductase I: fabI.
  trans-Hex-2-enoyl-[acp] <=> Hexanoyl-[acp]. Hexanoyl-[acp] + NADP+ <=> trans-Hex-2-enoyl-[acp] + NADPH + H+ (R04956, EC 1.3.1.10). Catalysed by enoyl-[acyl-carrier protein] reductase I: fabI.
  Hexanoyl-[acp] + Malonyl-[acyl-carrier protein] => 3-Oxooctanoyl-[acp]. Hexanoyl-[acp] + Malonyl-[acyl-carrier protein] <=> 3-Oxooctanoyl-[acp] + CO2 + Acyl-carrier protein (R04957, EC 2.3.1.41). Catalysed by 3-oxoacyl-[acyl-carrier-protein] synthase I: fabB.
  (3R)-3-Hydroxyoctanoyl-[acyl-carrier protein] <=> trans-Oct-2-enoyl-[acp]. (3R)-3-Hydroxyoctanoyl-[acyl-carrier protein] <=> trans-Oct-2-enoyl-[acp] + H2O (R04537, EC 4.2.1.59). Catalysed by 3-hydroxyacyl-[acyl-carrier protein] dehydratase / trans-2-decenoyl-[acyl-carrier protein] isomerase: fabA.
  trans-Oct-2-enoyl-[acp] <=> Octanoyl-[acp]. Octanoyl-[acp] + NAD+ <=> trans-Oct-2-enoyl-[acp] + NADH + H+ (R04958, EC 1.3.1.9). Catalysed by enoyl-[acyl-carrier protein] reductase I: fabI.
  trans-Oct-2-enoyl-[acp] <=> Octanoyl-[acp]. Octanoyl-[acp] + NADP+ <=> trans-Oct-2-enoyl-[acp] + NADPH + H+ (R04959, EC 1.3.1.10). Catalysed by enoyl-[acyl-carrier protein] reductase I: fabI.
  Octanoyl-[acp] + Malonyl-[acyl-carrier protein] => 3-Oxodecanoyl-[acp]. Octanoyl-[acp] + Malonyl-[acyl-carrier protein] <=> 3-Oxodecanoyl-[acp] + CO2 + Acyl-carrier protein (R04960, EC 2.3.1.41). Catalysed by 3-oxoacyl-[acyl-carrier-protein] synthase I: fabB.
  (3R)-3-Hydroxydecanoyl-[acyl-carrier protein] <=> trans-Dec-2-enoyl-[acp]. (3R)-3-Hydroxydecanoyl-[acyl-carrier protein] <=> trans-Dec-2-enoyl-[acp] + H2O (R04535, EC 4.2.1.59). Catalysed by 3-hydroxyacyl-[acyl-carrier protein] dehydratase / trans-2-decenoyl-[acyl-carrier protein] isomerase: fabA.
  trans-Dec-2-enoyl-[acp] <=> Decanoyl-[acp]. Decanoyl-[acp] + NAD+ <=> trans-Dec-2-enoyl-[acp] + NADH + H+ (R04961, EC 1.3.1.9). Catalysed by enoyl-[acyl-carrier protein] reductase I: fabI.
  trans-Dec-2-enoyl-[acp] <=> Decanoyl-[acp]. Decanoyl-[acp] + NADP+ <=> trans-Dec-2-enoyl-[acp] + NADPH + H+ (R04962, EC 1.3.1.10). Catalysed by enoyl-[acyl-carrier protein] reductase I: fabI.
  Decanoyl-[acp] + Malonyl-[acyl-carrier protein] => 3-Oxododecanoyl-[acp]. Decanoyl-[acp] + Malonyl-[acyl-carrier protein] <=> 3-Oxododecanoyl-[acp] + CO2 + Acyl-carrier protein (R04963, EC 2.3.1.41). Catalysed by 3-oxoacyl-[acyl-carrier-protein] synthase I: fabB.
  (3R)-3-Hydroxydodecanoyl-[acyl-carrier protein] <=> trans-Dodec-2-enoyl-[acp]. (3R)-3-Hydroxydodecanoyl-[acyl-carrier protein] <=> trans-Dodec-2-enoyl-[acp] + H2O (R04965, EC 4.2.1.59). Catalysed by 3-hydroxyacyl-[acyl-carrier protein] dehydratase / trans-2-decenoyl-[acyl-carrier protein] isomerase: fabA.
  trans-Dodec-2-enoyl-[acp] <=> Dodecanoyl-[acyl-carrier protein]. Dodecanoyl-[acyl-carrier protein] + NAD+ <=> trans-Dodec-2-enoyl-[acp] + NADH + H+ (R04724, EC 1.3.1.9). Catalysed by enoyl-[acyl-carrier protein] reductase I: fabI.
  trans-Dodec-2-enoyl-[acp] <=> Dodecanoyl-[acyl-carrier protein]. Dodecanoyl-[acyl-carrier protein] + NADP+ <=> trans-Dodec-2-enoyl-[acp] + NADPH + H+ (R04725, EC 1.3.1.10). Catalysed by enoyl-[acyl-carrier protein] reductase I: fabI.
  Dodecanoyl-[acyl-carrier protein] + Malonyl-[acyl-carrier protein] => 3-Oxotetradecanoyl-[acp]. Dodecanoyl-[acyl-carrier protein] + Malonyl-[acyl-carrier protein] <=> 3-Oxotetradecanoyl-[acp] + CO2 + Acyl-carrier protein (R04726, EC 2.3.1.41). Catalysed by 3-oxoacyl-[acyl-carrier-protein] synthase I: fabB.
  (3R)-3-Hydroxytetradecanoyl-[acyl-carrier protein] <=> trans-Tetradec-2-enoyl-[acp]. (3R)-3-Hydroxytetradecanoyl-[acyl-carrier protein] <=> trans-Tetradec-2-enoyl-[acp] + H2O (R04568, EC 4.2.1.59). Catalysed by 3-hydroxyacyl-[acyl-carrier protein] dehydratase / trans-2-decenoyl-[acyl-carrier protein] isomerase: fabA.
  trans-Tetradec-2-enoyl-[acp] <=> Tetradecanoyl-[acp]. Tetradecanoyl-[acp] + NAD+ <=> trans-Tetradec-2-enoyl-[acp] + NADH + H+ (R04966, EC 1.3.1.9). Catalysed by enoyl-[acyl-carrier protein] reductase I: fabI.
  trans-Tetradec-2-enoyl-[acp] <=> Tetradecanoyl-[acp]. Tetradecanoyl-[acp] + NADP+ <=> trans-Tetradec-2-enoyl-[acp] + NADPH + H+ (R04967, EC 1.3.1.10). Catalysed by enoyl-[acyl-carrier protein] reductase I: fabI.
  Tetradecanoyl-[acp] + Malonyl-[acyl-carrier protein] => 3-Oxohexadecanoyl-[acp]. Tetradecanoyl-[acp] + Malonyl-[acyl-carrier protein] <=> 3-Oxohexadecanoyl-[acp] + CO2 + Acyl-carrier protein (R04968, EC 2.3.1.41). Catalysed by 3-oxoacyl-[acyl-carrier-protein] synthase I: fabB.
  (3R)-3-Hydroxypalmitoyl-[acyl-carrier protein] <=> trans-Hexadec-2-enoyl-[acp]. (3R)-3-Hydroxypalmitoyl-[acyl-carrier protein] <=> trans-Hexadec-2-enoyl-[acp] + H2O (R04544, EC 4.2.1.59). Catalysed by 3-hydroxyacyl-[acyl-carrier protein] dehydratase / trans-2-decenoyl-[acyl-carrier protein] isomerase: fabA.
  trans-Hexadec-2-enoyl-[acp] <=> Hexadecanoyl-[acp]. Hexadecanoyl-[acp] + NAD+ <=> trans-Hexadec-2-enoyl-[acp] + NADH + H+ (R04969, EC 1.3.1.9). Catalysed by enoyl-[acyl-carrier protein] reductase I: fabI.
  trans-Hexadec-2-enoyl-[acp] <=> Hexadecanoyl-[acp]. Hexadecanoyl-[acp] + NADP+ <=> trans-Hexadec-2-enoyl-[acp] + NADPH + H+ (R04970, EC 1.3.1.10). Catalysed by enoyl-[acyl-carrier protein] reductase I: fabI.
  Acetyl-CoA <=> Malonyl-CoA. ATP + Acetyl-CoA + HCO3- <=> ADP + Orthophosphate + Malonyl-CoA (R00742, EC 6.4.1.2). Catalysed by acetyl-CoA carboxylase, biotin carboxylase subunit: accC (ACSC9U_21990); acetyl-CoA carboxylase carboxyl transferase subunit beta: accD (ACSC9U_16860).
  Hexadecanoic acid => Palmitoyl-CoA. ATP + Hexadecanoic acid + CoA <=> AMP + Palmitoyl-CoA + Diphosphate (R01280, EC 6.2.1.3). Catalysed by long-chain-fatty-acid---CoA ligase: fadD1 (ACSC9U_17815), fadD2 (ACSC9U_17820).
  Acyl-[acyl-carrier protein] + Malonyl-[acyl-carrier protein] => 3-Oxoacyl-[acyl-carrier protein]. Acyl-[acyl-carrier protein] + Malonyl-[acyl-carrier protein] <=> 3-Oxoacyl-[acyl-carrier protein] + CO2 + Acyl-carrier protein (R02768, EC 2.3.1.41). Catalysed by 3-oxoacyl-[acyl-carrier-protein] synthase I: fabB.
  (3R)-3-Hydroxyacyl-[acyl-carrier protein] <=> trans-2,3-Dehydroacyl-[acyl-carrier protein]. (3R)-3-Hydroxyacyl-[acyl-carrier protein] <=> trans-2,3-Dehydroacyl-[acyl-carrier protein] + H2O (R10208, EC 4.2.1.59). Catalysed by 3-hydroxyacyl-[acyl-carrier protein] dehydratase / trans-2-decenoyl-[acyl-carrier protein] isomerase: fabA.
  trans-2,3-Dehydroacyl-[acyl-carrier protein] <=> Acyl-[acyl-carrier protein]. Acyl-[acyl-carrier protein] + NAD+ <=> trans-2,3-Dehydroacyl-[acyl-carrier protein] + NADH + H+ (R01403, EC 1.3.1.9). Catalysed by enoyl-[acyl-carrier protein] reductase I: fabI.
  trans-2,3-Dehydroacyl-[acyl-carrier protein] <=> Acyl-[acyl-carrier protein]. Acyl-[acyl-carrier protein] + NADP+ <=> trans-2,3-Dehydroacyl-[acyl-carrier protein] + NADPH + H+ (R01404, EC 1.3.1.10). Catalysed by enoyl-[acyl-carrier protein] reductase I: fabI.
  Hexadecanoyl-[acp] + Malonyl-[acyl-carrier protein] => 3-Oxostearoyl-[acp]. Hexadecanoyl-[acp] + Malonyl-[acyl-carrier protein] <=> 3-Oxostearoyl-[acp] + Acyl-carrier protein + CO2 (R07762, EC 2.3.1.41). Catalysed by 3-oxoacyl-[acyl-carrier-protein] synthase I: fabB.
  (2E)-Octadecenoyl-[acp] <=> Octadecanoyl-[acyl-carrier protein]. (2E)-Octadecenoyl-[acp] + NADH + H+ <=> Octadecanoyl-[acyl-carrier protein] + NAD+ (R07765, EC 1.3.1.9). Catalysed by enoyl-[acyl-carrier protein] reductase I: fabI.
  trans-Dec-2-enoyl-[acp] <=> cis-Dec-3-enoyl-[acp] (R07639, EC 5.3.3.14). Catalysed by 3-hydroxyacyl-[acyl-carrier protein] dehydratase / trans-2-decenoyl-[acyl-carrier protein] isomerase: fabA.
  Long-chain fatty acid => Long-chain acyl-CoA. ATP + Long-chain fatty acid + CoA <=> AMP + Diphosphate + Long-chain acyl-CoA (R00390, EC 6.2.1.3). Catalysed by long-chain-fatty-acid---CoA ligase: fadD1, fadD2.

The pathway described above: Fatty acid biosynthesis - Pseudomonas solani PSBB082
KEGG pathway psob00061
Class: Metabolism > Lipid metabolism

Modules complete in this genome
  beta-Oxidation, acyl-CoA synthesis (M00086)
